Glycolysis / Gluconeogenesis in Homo sapiens
Subsystem of genericHuman2 (SysBioChalmers/LiverCellMetabolismSimulation), a genome-scale metabolic model of Homo sapiens. It holds 41 reactions and 80 genes.

1. HMR_3905, EC 1.1.1.1, 1.1.1.71
   ethanol + NAD+ => acetaldehyde + H+ + NADH  (cytosol)
   Genes: ADHFE1 or ADH6 or PTGR3 or ADH1A or ADH7 or ADH1B or ADH5 or ADH4 or ADH1C

2. HMR_4283, EC 1.2.1.5
   acetaldehyde + H2O + NADP+ => acetate + H+ + NADPH  (cytosol)
   Genes: ALDH3B1 or ALDH3A1 or ALDH3B2 or ALDH1A3

3. HMR_4097, EC 6.2.1.1
   acetate + ATP + CoA => acetyl-CoA + AMP + PPi  (cytosol)
   Genes: ACSS2

4. HMR_4133, EC 6.2.1.1
   acetate + ATP => acetyl adenylate + PPi  (cytosol)
   Genes: ACSS2

5. HMR_4108, EC 6.2.1.1
   acetyl adenylate + CoA => acetyl-CoA + AMP  (cytosol)
   Genes: ACSS2

6. HMR_3907, EC 1.1.1.2
   ethanol + NADP+ => acetaldehyde + H+ + NADPH  (cytosol)
   Genes: AKR1A1

7. HMR_4137, EC 1.2.4.1, 2.3.1.12, 1.8.1.4, 1.2.1.51
   CoA + NAD+ + pyruvate => acetyl-CoA + CO2 + H+ + NADH  (mitochondrion)
   Genes: DLD or PDHX or PDHA1 or DLAT or PDHA2 or PDHB

8. HMR_4281, EC 1.1.1.27
   H+ + NADH + pyruvate <=> L-lactate + NAD+  (compartment p)
   Genes: LDHB or UEVLD or LDHC or LDHAL6A or LDHAL6B

9. HMR_8357, EC 1.2.1.3
   acetaldehyde + H2O + NAD+ => acetate + H+ + NADH  (mitochondrion)
   Genes: ALDH3A2 or ALDH2 or ALDH1B1 or ALDH9A1 or ALDH7A1

10. HMR_4099, EC 6.2.1.1
   acetate + ATP + CoA => acetyl-CoA + AMP + PPi  (mitochondrion)
   Genes: ACSS3 or ACSS1

11. HMR_4355, EC 4.1.2.13
   DHAP + erythrose-4-phosphate => sedoheptulose-1,7-bisphosphate  (cytosol)
   Genes: ALDOC or ALDOB or ALDOA

12. HMR_4360, EC 1.2.1.49
   H2O + methylglyoxal + NADP+ => H+ + NADPH + pyruvate  (cytosol)
   Genes: PTGR3

13. HMR_4388, EC 1.1.1.27
   H+ + NADH + pyruvate <=> L-lactate + NAD+  (cytosol)
   Genes: LDHB or UEVLD or LDHC or LDHAL6A or LDHAL6B

14. HMR_4362, EC 2.7.9.2
   ATP + H2O + pyruvate => AMP + PEP + Pi  (cytosol)

15. HMR_4358, EC 2.7.1.40
   ADP + PEP => ATP + pyruvate  (cytosol)
   Genes: PKM or TMEM54 or PKLR or HCN3

16. HMR_4363, EC 4.2.1.11
   2-phospho-D-glycerate <=> H2O + PEP  (cytosol)
   Genes: ENO1 or ENO3 or ENO2

17. HMR_4365, EC 5.4.2.1, 5.4.2.4
   2-phospho-D-glycerate <=> 3-phospho-D-glycerate  (cytosol)
   Genes: PGAM2 or PGAM1 or BPGM or PGAM4

18. HMR_4368, EC 2.7.2.3
   1,3-bisphospho-D-glycerate + ADP <=> 3-phospho-D-glycerate + ATP  (cytosol)
   Genes: CRISP3 or PGK1 or MIA3 or PGK2

19. HMR_4370, EC 3.6.1.7
   1,3-bisphospho-D-glycerate + H2O => 3-phospho-D-glycerate + Pi  (cytosol)
   Genes: ACYP1 or ACYP2

20. HMR_4371, EC 5.4.2.1, 5.4.2.4
   1,3-bisphospho-D-glycerate => 2,3-bisphospho-D-glycerate  (cytosol)
   Genes: PGAM2 or PGAM1 or BPGM or PGAM4

21. HMR_4372, EC 3.1.3.13
   2,3-bisphospho-D-glycerate + H2O => 3-phospho-D-glycerate + Pi  (cytosol)
   Genes: BPGM

22. HMR_4373, EC 1.2.1.12
   1,3-bisphospho-D-glycerate + H+ + NADH <=> GAP + NAD+ + Pi  (cytosol)
   Genes: GAPDHS or GAPDH or ENSG00000178596

23. HMR_4375, EC 4.1.2.13
   DHAP + GAP <=> fructose-1,6-bisphosphate  (cytosol)
   Genes: ALDOC or ALDOB or ALDOA

24. HMR_4377, EC 3.1.3.11
   fructose-1,6-bisphosphate + H2O => fructose-6-phosphate + Pi  (cytosol)
   Genes: FBP2 or FBP1 Closed in the default model.

25. HMR_4379, EC 2.7.1.11
   ATP + fructose-6-phosphate => ADP + fructose-1,6-bisphosphate  (cytosol)
   Genes: PFKP or PFKL or PFKM or CFAP410

26. HMR_4301, EC 2.7.1.11
   fructose-6-phosphate + UTP => fructose-1,6-bisphosphate + UDP  (cytosol)
   Genes: PFKP or PFKL or PFKM or CFAP410

27. HMR_4381, EC 5.3.1.9
   fructose-6-phosphate <=> glucose-6-phosphate  (cytosol)
   Genes: GPI

28. HMR_4396, EC 5.4.2.2, 5.4.2.5, 5.4.2.6, 5.2.2.2
   glucose-1-phosphate <=> glucose-6-phosphate  (cytosol)
   Genes: PGM1 or PGM5 or PGM2

29. Alpha-D-Glucose 6-Phosphate Ketol-Isomerase (HMR_7748), EC 5.3.1.9
   beta-D-glucose-6-phosphate <=> glucose-6-phosphate  (cytosol)
   Genes: GPI

30. Beta-D-Glucose 6-Phosphate Ketol-Isomerase (HMR_7749), EC 5.3.1.9
   beta-D-glucose-6-phosphate <=> fructose-6-phosphate  (cytosol)
   Genes: GPI

31. HMR_4391, EC 5.3.1.1
   DHAP <=> GAP  (cytosol)
   Genes: TPI1 or ENSG00000230359

32. HMR_6410, EC 1.2.4.1
   lipoamide + pyruvate => CO2 + S-acetyldihydrolipoamide  (mitochondrion)
   Genes: PDHA1 or PDHA2 or PDHB

33. HMR_6412, EC 2.3.1.12
   CoA + S-acetyldihydrolipoamide => acetyl-CoA + dihydrolipoamide  (mitochondrion)
   Genes: DLAT

34. HMR_7745, EC 5.1.3.3
   beta-D-glucose <=> glucose  (cytosol)
   Genes: GALM

35. HMR_4394, EC 2.7.1.1, 2.7.1.2, 2.7.1.147
   ATP + glucose => ADP + glucose-6-phosphate  (cytosol)
   Genes: GCK or HKDC1 or HK1 or ADPGK or HK2 or HK3

36. HMR_7746, EC 2.7.1.1, 2.7.1.2
   ATP + beta-D-glucose => ADP + beta-D-glucose-6-phosphate  (cytosol)
   Genes: GCK or HKDC1 or HK1 or HK2 or HK3

37. HMR_7747, EC 2.7.1.147
   ADP + beta-D-glucose => AMP + beta-D-glucose-6-phosphate  (cytosol)
   Genes: ADPGK

38. HMR_8360, EC 1.11.1.6
   ethanol + H2O2 => acetaldehyde + 2 H2O  (compartment p)
   Genes: CAT

39. HMR_8757
   ethanol + H+ + NADPH + O2 => acetaldehyde + 2 H2O + NADP+  (cytosol)
   Genes: CYP2E1 Closed in the default model.

40. HMR_4521, EC 3.1.3.9
   glucose-6-phosphate + H2O => glucose + Pi  (endoplasmic reticulum)
   Genes: G6PC1 or G6PC3 or G6PC2

41. HMR_8652, EC 3.1.3.9
   carbamoyl-phosphate + glucose => CO2 + glucose-6-phosphate + NH3  (endoplasmic reticulum)
   Genes: G6PC1 or G6PC3 or G6PC2 Closed in the default model.

Genes: ADHFE1, ADH6, PTGR3, ADH1A, ADH7, ADH1B, ADH5, ADH4, ADH1C, AKR1A1, ACSS2, ACSS3, ACSS1, DLD, PDHX, PDHA1, DLAT, PDHA2, PDHB, LDHB, UEVLD, LDHC, LDHAL6A, LDHAL6B, ALDH3B1, ALDH3A1, ALDH3B2, ALDH1A3, ALDH3A2, ALDH2, ALDH1B1, ALDH9A1, ALDH7A1, PFKP, PFKL, PFKM, CFAP410, ALDOC, ALDOB, ALDOA, PKM, TMEM54, PKLR, HCN3, ENO1, ENO3, ENO2, PGAM2, PGAM1, BPGM, PGAM4, CRISP3, PGK1, MIA3, PGK2, ACYP1, ACYP2, GAPDHS, GAPDH, ENSG00000178596, FBP2, FBP1, GPI, TPI1, ENSG00000230359, GCK, HKDC1, HK1, ADPGK, HK2, HK3, PGM1, PGM5, PGM2, G6PC1, G6PC3, G6PC2, GALM, CAT, CYP2E1